Phenylalanine metabolism in Clostridium botulinum (strain Loch Maree / Type A3)
Subsystem of Path2Models BMID000000141843, a genome-scale metabolic model of Clostridium botulinum (strain Loch Maree / Type A3). It holds 9 reactions and 19 genes.
The model assigns no subsystems; reactions are grouped by the KEGG pathway of their KEGG reaction, so a group may be only a fragment of its pathway. Arrows are two-way because the pipeline did not curate directions.

- H2O + dioxygen + phenylethylamine ⇌ NH4(+) + hydrogen peroxide + phenylacetaldehyde in the intracellular. Phenethylamine:oxygen oxidoreductase (deaminating) (EC 1.4.3.21, 1.4.3.22, 1.4.3.4, 1.4.3.6), encoded by CLK_0635.
- H2O + NAD(+) + L-phenylalanine ⇌ H(+) + NADH(2-) + NH4(+) + keto-phenylpyruvate in the intracellular. L-phenylalanine:NAD+ oxidoreductase (deaminating) (EC 1.4.1.20, 1.4.1.9), encoded by CLK_0457 or CLK_1185 or CLK_1774.
- H(+) + NADH(2-) + (2E)-3-phenylprop-2-enoate ⇌ 3-phenylpropionate + NAD(+) in the intracellular. phenylpropanoate:NAD+ delta2-oxidoreductase (EC 1.3.1.31), encoded by CLK_1618.
- H(+) + NADH(2-) + 3-oxoadipyl-CoA(5-) ⇌ 3-hydroxyadipyl-CoA + NAD(+) in the intracellular. (S)-3-hydroxyacyl-CoA:NAD+ oxidoreductase (EC 1.1.1.157, 1.1.1.35), encoded by CLK_2599.
- H(+) + NADH(2-) + acetyl-CoA(4-) ⇌ CoA + acetaldehyde + NAD(+) in the intracellular. acetaldehyde:NAD+ oxidoreductase (CoA-acetylating) (EC 1.2.1.10), encoded by CLK_1561 or CLK_3533 or MetaCyc_GH05_1204_MONOMER or MetaCyc_GH05_2228_MONOMER or MetaCyc_GH05_2217_MONOMER.
- H(+) + NADH(2-) + phenylacetaldehyde ⇌ 2-phenylethanol + NAD(+) in the intracellular. Phenylethylalcohol:NAD+ oxidoreductase (EC 1.1.1.1, 1.1.1.90), encoded by MetaCyc_GH05_386_MONOMER or MetaCyc_GH05_1578_MONOMER or MetaCyc_GH05_2235_MONOMER.
- H2O + dioxygen + L-phenylalanine ⇌ NH4(+) + keto-phenylpyruvate + hydrogen peroxide in the intracellular. L-Phenylalanine:oxygen oxidoreductase (deaminating) (EC 1.4.3.2), encoded by CLK_0457 or CLK_1185 or CLK_1774.
- 2-oxoglutarate + L-phenylalanine ⇌ keto-phenylpyruvate + L-glutamate in the intracellular. L-Phenylalanine:2-oxoglutarate aminotransferase (EC 2.6.1.1, 2.6.1.24, 2.6.1.42, 2.6.1.5, 2.6.1.57, 2.6.1.58, 2.6.1.60, 2.6.1.7, 2.6.1.9), encoded by CLK_0457 or CLK_1185 or CLK_1774 or MetaCyc_GH05_1119_MONOMER or MetaCyc_GH05_1180_MONOMER or MetaCyc_GH05_1842_MONOMER or MetaCyc_GH05_2124_MONOMER or MetaCyc_GH05_2428_MONOMER.
- pyruvate + L-phenylalanine ⇌ keto-phenylpyruvate + L-alanine zwitterion in the intracellular. L-phenylalanine:pyruvate aminotransferase (EC 2.6.1.58), encoded by CLK_0457 or CLK_1185 or CLK_1774.